One subsystem of AGORA2 Ureaplasma urealyticum serovar 9 str ATCC 33175, a genome-scale metabolic model of Ureaplasma urealyticum serovar 9 str ATCC 33175, version 2.01: 4 reactions and 1 gene.

1. Acetyl Coenzyme A Carboxylase, EC 6.4.1.2
   Acetyl-CoA + ATP + Bicarbonate → ADP + H+ + Malonyl-CoA + phosphate  (cytosol)

2. Malonyl Coenzyme A-Acp Transacylase, EC 2.3.1.85
   acyl carrier protein + Malonyl-CoA ⇌ CoA + Malonyl-[acyl-carrier protein]  (cytosol)

3. fatty-acyl-ACP hydrolase, reversed, EC 3.1.4.14
   acyl carrier protein + H+ + octadecanoate (n-C18:0) → H2O + Octadecanoyl-ACP (n-C18:0ACP)  (cytosol)

4. Palmitoyl-CoA:retinol O-acyltransferase
   O2 + Palmitoyl-CoA (n-C16:0CoA) + All-trans-Retinol → Retinyl Palmitate + CoA + H2O  (cytosol)
   Genes: UUR9_RS00270

Subsystem: Fatty acid oxidation